One subsystem of AGORA2 Escherichia coli 94 0618, a genome-scale metabolic model of Escherichia coli 94 0618, version 2.01: 3 reactions and 4 genes.

- p-Hydroxyphenylethanolamine <-> (4-hydroxyphenyl)acetaldehyde + Ammonium in the cytosol. Octopamine hydro-lyase (deaminating), encoded by BD84_RS10840 or WP_000174589.1.
- FAD + H2O + trimethylamine -> FADH2 + H+ + Trimethylamine N-oxide in the cytosol. NADH:trimethylamine-N-oxide oxidoreductase, irreversible, encoded by BD84_RS13105 or BD84_RS18635.
- 2 H+ + NADH + Trimethylamine N-oxide -> H2O + NAD+ + trimethylamine in the cytosol. NADH:trimethylamine-N-oxide oxidorductase, irreversible, encoded by BD84_RS13105 or BD84_RS18635.

Subsystem: Primary amine metabolism